Fructose and mannose metabolism in Escherichia coli EC1870
Subsystem of AGORA2 Escherichia coli EC1870, a genome-scale metabolic model of Escherichia coli EC1870, version 2.01. It holds 33 reactions and 60 genes.

reaction | equation | compartment | EC | gene rule | PMID
ADTLOR: Alditol:NADP+ 1-oxidoreductase | Glycitol + NADP+ ⇌ Aldose + H+ + NADPH | cytosol | - | WP_001186359.1 | -
ALDTLOR: Alditol:NAD+ 1-oxidoreductase | Glycitol + NAD+ ⇌ Aldose + H+ + NADH | cytosol | - | WP_001186359.1 | -
AGOR: alpha-D-Glucose:NADP+ 1-oxidoreductase | NADP+ + D-glucitol ⇌ D-glucose + H+ + NADPH | cytosol | - | WP_001186359.1 | -
XYLI2: xylose isomerase | D-glucose ⇌ D-Fructose | cytosol | 5.3.1.5 | (WP_001149589.1 or BE41_RS23110) or (BE41_RS25935 or WP_000789986.1) | -
DF2PP: D-Fructose 2-phosphate phosphatase | beta-D-Fructose 2-phosphate + H2O ⇌ D-Fructose + H+ + phosphate | cytosol | - | WP_001302045.1 | -
HEX7: Hexokinase (D-Fructose:ATP) | ATP + D-Fructose → ADP + D-Fructose 6-phosphate + H+ | cytosol | 2.7.1.1, 2.7.1.4 | - | -
ADP1P: ADP:D-fructose-6-phosphate 1-phosphotransferase | ADP + D-Fructose 6-phosphate ⇌ AMP + D-Fructose 1,6-bisphosphate + H+ | cytosol | - | WP_001300603.1 or BE41_RS24485 or WP_000621641.1 | -
M1PD: mannitol-1-phosphate 5-dehydrogenase | D-Mannitol 1-phosphate + NAD+ ⇌ D-Fructose 6-phosphate + H+ + NADH | cytosol | 1.1.1.17 | (WP_000645404.1 or WP_071525045.1 or BE41_RS23265) or (BE41_RS23265 or WP_000645404.1 or WP_071525045.1) | -
MAN6PI: Mannose-6-Phosphate Isomerase | D-Mannose 6-phosphate ⇌ D-Fructose 6-phosphate | cytosol | 5.3.1.8 | WP_001170658.1 or BE41_RS11090 or BE41_RS14065 or BE41_RS14160 | -
SBTPD: sorbitol-6-phosphate dehydrogenase | NAD+ + D-Sorbitol 6-phosphate ⇌ D-Fructose 6-phosphate + H+ + NADH | cytosol | 1.1.1.140 | (BE41_RS18410 or WP_001195421.1 or BE41_RS25910) or (BE41_RS18410 or BE41_RS25910 or WP_001195421.1) | -
KHK: Ketohexokinase | ATP + D-Fructose → ADP + D-Fructose 1-phosphate + H+ | cytosol | 2.7.1.3 | BE41_RS25655 | -
FBA2: D-Fructose 1-Phosphate D-Glyceraldehyde-3-Phosphate-Lyase | D-Fructose 1-phosphate ⇌ Dihydroxyacetone phosphate + D-Glyceraldehyde | cytosol | 4.1.2.13 | (BE41_RS31605 or BE41_RS19645) or WP_000440775.1 | -
FCLPA: L-fuculose 1-phosphate aldolase | L-Fuculose 1-phosphate ⇌ Dihydroxyacetone phosphate + (S)-lactaldehyde | cytosol | 4.1.2.17 | BE41_RS18910 or BE41_RS20715 | -
RMPA: Rhamnulose-1-phosphate aldolase | L-Rhamnulose 1-phosphate ⇌ Dihydroxyacetone phosphate + (S)-lactaldehyde | cytosol | 4.1.2.19 | BE41_RS25250 or WP_001179721.1 | -
TRIOK: Triokinase | ATP + D-Glyceraldehyde → ADP + Glyceraldehyde 3-phosphate + H+ | cytosol | 2.7.1.28 | WP_000706350.1 or WP_001301934.1 or BE41_RS02615 | -
AMPGPH: alpha-D-mannosyl-3-phosphoglycerate phosphohydrolase | 2-(alpha-D-Mannosyl)-3-phosphoglycerate + H2O ⇌ H+ + 2(alpha-D-Mannosyl)-D-glycerate + phosphate | cytosol | - | WP_001303848.1 | -
ETLPT: ATP:erythritol 4-phosphotransferase | ATP + Erythritol ⇌ ADP + D-Erythritol 4-phosphate | cytosol | - | BE41_RS25380 or WP_000136788.1 | -
FBP26: Fructose-2, 6-Bisphosphate 2-Phosphatase | beta-D-fructofuranose 2,6-bisphosphate(4-) + H2O → D-Fructose 6-phosphate + phosphate | cytosol | 3.1.3.46 | BE41_RS02400 | -
FCI: L-fucose isomerase | L-fucose ⇌ L-fuculose | cytosol | 5.3.1.25 | BE41_RS18920 or WP_001033899.1 | -
FCLK: L-fuculokinase | ATP + L-fuculose → ADP + L-Fuculose 1-phosphate + H+ | cytosol | 2.7.1.51 | WP_000808390.1 or BE41_RS18925 | -
FK: Fucokinase | ATP + L-fucose → ADP + L-Fucose 1-phosphate + H+ | cytosol | 2.7.1.52 | BE41_RS15355 or WP_000091263.1 | -
HEX4: Hexokinase (D-Mannose:ATP) | ATP + D-Mannose → ADP + H+ + D-Mannose 6-phosphate | cytosol | 2.7.1.1, 2.7.1.7 | - | -
PMANM: Phosphomannomutase | D-Mannose 1-phosphate ⇌ D-Mannose 6-phosphate | cytosol | 5.4.2.8 | BE41_RS14150 or BE41_RS14050 or BE41_RS14155 or BE41_RS14060 | -
MAN1PT2: Mannose-1-Phosphate Guanylyltransferase (GDP) | GDP + H+ + D-Mannose 1-phosphate → GDP-alpha-D-mannose(2-) + phosphate | cytosol | 2.7.7.22 | (BE41_RS14065 or BE41_RS14160) or (BE41_RS14065 or BE41_RS14160) | -
GMAND: GDP-D-Mannose Dehydratase | GDP-alpha-D-mannose(2-) → GDP-4-dehydro-6-deoxy-alpha-D-mannose(2-) + H2O | cytosol | 4.2.1.47 | WP_000169624.1 or BE41_RS14180 or WP_000048190.1 or BE41_RS14080 | -
GFUCS: GDP-L-Fucose Synthase | GDP-4-dehydro-6-deoxy-alpha-D-mannose(2-) + H+ + NADPH → GDP-L-fucose(2-) + NADP+ | cytosol | 1.1.1.271 | BE41_RS14175 or BE41_RS14075 | -
MANA4: Alpha-galactosidase (EC 3.2.1.22) | H2O + mannotriose (beta-1,4) ⇌ D-Galactose + Melibiose | cytosol | 3.2.1.22 | BE41_RS26525 | -
MNLP: mannitol 1 phosphatase | H2O + D-Mannitol 1-phosphate → D-Mannitol + phosphate | cytosol | - | BE41_RS05730 | -
RMI: L-rhamnose isomerase | L-Rhamnose ⇌ L-Rhamnulose | cytosol | 5.3.1.14 | (WP_001301857.1 or BE41_RS25255) or (BE41_RS25255 or WP_001301857.1) | -
RMK: rhamnulokinase | ATP + L-Rhamnulose → ADP + H+ + L-Rhamnulose 1-phosphate | cytosol | 2.7.1.5 | WP_000144081.1 or BE41_RS25260 | -
SCALDOR: salicylaldehyde:NAD+ oxidoreductase | H2O + NAD+ + Salicylaldehyde ⇌ 2 H+ + NADH + Salicylic acid, o-Hydroxybenzoic acid | cytosol | - | BE41_RS22180 or WP_000799956.1 | -
SRBL1PR: L-sorbose 1-phosphate reductase | NADPH + L-Sorbose 1-phosphate ⇌ NADP+ + D-Sorbitol 6-phosphate | cytosol | 1.1.1.- | BE41_RS25885 or WP_000858545.1 | -
XYLOR: Xylitol:NADP+ oxidoreductase | NADP+ + xylitol ⇌ H+ + NADPH + aldehydo-D-xylose | cytosol | 1.1.1.179 | WP_001186359.1 | -

Genes: WP_001300603.1, BE41_RS24485, WP_000621641.1, WP_001186359.1, WP_001303848.1, WP_001302045.1, BE41_RS25380, WP_000136788.1, BE41_RS31605, BE41_RS19645, WP_000440775.1, BE41_RS02400, BE41_RS18920, WP_001033899.1, WP_000808390.1, BE41_RS18925, BE41_RS18910, BE41_RS20715, BE41_RS15355, WP_000091263.1, BE41_RS14175, BE41_RS14075, WP_000169624.1, BE41_RS14180, WP_000048190.1, BE41_RS14080, BE41_RS25655, WP_000645404.1, WP_071525045.1, BE41_RS23265, BE41_RS14065, BE41_RS14160, WP_001170658.1, BE41_RS11090, BE41_RS26525, BE41_RS05730, BE41_RS14150, BE41_RS14050, BE41_RS14155, BE41_RS14060, WP_001301857.1, BE41_RS25255, WP_000144081.1, BE41_RS25260, BE41_RS25250, WP_001179721.1, BE41_RS18410, WP_001195421.1, BE41_RS25910, BE41_RS22180, WP_000799956.1, BE41_RS25885, WP_000858545.1, WP_000706350.1, WP_001301934.1, BE41_RS02615, WP_001149589.1, BE41_RS23110, BE41_RS25935, WP_000789986.1